Cardiolipin Biosynthesis CL(18:2(9Z,12Z)/18:1(9Z)/16:0/20:5(5Z,8Z,11Z,14Z,17Z)) (SMP0657309)

Organism: Rattus norvegicus
Category: Metabolite Pathway / Metabolic
Propagated by homology from SMP0217408

Summary
Cardiolipin (CL) is an important component of the inner mitochondrial membrane where it constitutes about 20% of the total lipid composition. It is essential for the optimal function of numerous enzymes that are involved in mitochondrial energy metabolism (Wikipedia). Cardiolipin biosynthesis occurs mainly in the mitochondria, but there also exists an alternative synthesis route for CDP-diacylglycerol that takes place in the endoplasmic reticulum. This second route may supplement this pathway. All membrane-localized enzymes are coloured dark green in the image. First, dihydroxyacetone phosphate (or glycerone phosphate) from glycolysis is used by the cytosolic enzyme glycerol-3-phosphate dehydrogenase [NAD(+)] to synthesize sn-glycerol 3-phosphate. Second, the mitochondrial outer membrane enzyme glycerol-3-phosphate acyltransferase esterifies an acyl-group to the sn-1 position of sn-glycerol 3-phosphate to form 1-acyl-sn-glycerol 3-phosphate (lysophosphatidic acid or LPA). Third, the enzyme 1-acyl-sn-glycerol-3-phosphate acyltransferase converts LPA into phosphatidic acid (PA or 1,2-diacyl-sn-glycerol 3-phosphate) by esterifying an acyl-group to the sn-2 position of the glycerol backbone. PA is then transferred to the inner mitochondrial membrane to continue cardiolipin synthesis. Fourth, magnesium-dependent phosphatidate cytidylyltransferase catalyzes the conversion of PA into CDP-diacylglycerol. Fifth, CDP-diacylglycerol--glycerol-3-phosphate 3-phosphatidyltransferase synthesizes phosphatidylglycerophosphate (PGP). Sixth, phosphatidylglycerophosphatase and protein-tyrosine phosphatase dephosphorylates PGP to form phosphatidylglycerol (PG). Last, cardiolipin synthase catalyzes the synthesis of cardiolipin by transferring a phosphatidyl group from a second CDP-diacylglycerol to PG. It requires a divalent metal cation cofactor.

References
PMID 15057822, PMID 22673903, PMID 15489334, PMID 15632090